A KEGG organism pathway
Organism: Paenarthrobacter sp. NyZ202 (Prokaryotes > Bacteria > Actinomycetota > Paenarthrobacter)
Genes are placed on KEGG's reference pathway by orthology. The organism may not use every step.
Only part of this genome's gene assignments is listed here.

## Reaction sequence 1
1) Pyruvate + Thiamin diphosphate => 2-(alpha-Hydroxyethyl)thiamine diphosphate. Pyruvate + Thiamin diphosphate <=> 2-(alpha-Hydroxyethyl)thiamine diphosphate + CO2 (R00014, EC 1.2.4.1). Catalysed by pyruvate dehydrogenase E1 component: aceE (ACPFL9_12460), aceE (ACPFL9_16820).
2) 2-(alpha-Hydroxyethyl)thiamine diphosphate + Enzyme N6-(lipoyl)lysine <=> [Dihydrolipoyllysine-residue acetyltransferase] S-acetyldihydrolipoyllysine + Thiamin diphosphate (R03270, EC 1.2.4.1). Catalysed by pyruvate dehydrogenase E1 component: aceE.
3) [Dihydrolipoyllysine-residue acetyltransferase] S-acetyldihydrolipoyllysine => Acetyl-CoA + Enzyme N6-(dihydrolipoyl)lysine. Acetyl-CoA + Enzyme N6-(dihydrolipoyl)lysine <=> CoA + [Dihydrolipoyllysine-residue acetyltransferase] S-acetyldihydrolipoyllysine (R02569, EC 2.3.1.12). Catalysed by pyruvate dehydrogenase E2 component (dihydrolipoyllysine-residue acetyltransferase): sucB (ACPFL9_08630).
  Alternative to steps 1-3: Pyruvate => Acetyl-CoA. Pyruvate + CoA + NAD+ <=> Acetyl-CoA + CO2 + NADH + H+ (R00209, EC 1.2.1.104). Catalysed by pyruvate dehydrogenase E1 component: aceE; dihydrolipoyl dehydrogenase: lpdA (ACPFL9_08635); pyruvate dehydrogenase E2 component (dihydrolipoyllysine-residue acetyltransferase): sucB.
4) Enzyme N6-(dihydrolipoyl)lysine <=> Enzyme N6-(lipoyl)lysine. Enzyme N6-(dihydrolipoyl)lysine + NAD+ <=> Enzyme N6-(lipoyl)lysine + NADH + H+ (R07618, EC 1.8.1.4). Catalysed by dihydrolipoyl dehydrogenase: lpdA.

## Reaction sequence 2
1) Octanoyl-[acp] => [Lipoyl-carrier protein E2]-N6-octanoyl-L-lysine. Octanoyl-[acp] + Lipoyl-carrier protein E2 <=> [Lipoyl-carrier protein E2]-N6-octanoyl-L-lysine + Acyl-carrier protein (R12427, EC 2.3.1.181). Catalysed by lipoyl(octanoyl) transferase: lipB (ACPFL9_08600).
2) [Lipoyl-carrier protein E2]-N6-octanoyl-L-lysine => Enzyme N6-(dihydrolipoyl)lysine. [Lipoyl-carrier protein E2]-N6-octanoyl-L-lysine + [Fe-S] cluster scaffold protein carrying a [4Fe-4S]2+ cluster + 2 S-Adenosyl-L-methionine + 2 Reduced [2Fe-2S] ferredoxin + 8 H+ <=> Enzyme N6-(dihydrolipoyl)lysine + [Fe-S] cluster scaffold protein + 2 Hydrogen sulfide + 4 Fe2+ + 2 L-Methionine + 2 5'-Deoxyadenosine + 2 Oxidized [2Fe-2S] ferredoxin (R12423, EC 2.8.1.8). Catalysed by lipoyl synthase: lipA (ACPFL9_08595), lipA (ACPFL9_20040).
3) From the substrate of step 1: Octanoyl-[acp] => [Glycine cleavage system H]-N6-octanoyl-L-lysine. Octanoyl-[acp] + Glycine cleavage system H <=> [Glycine cleavage system H]-N6-octanoyl-L-lysine + Acyl-carrier protein (R12428, EC 2.3.1.181). Catalysed by lipoyl(octanoyl) transferase: lipB.
4) [Glycine cleavage system H]-N6-octanoyl-L-lysine => Dihydrolipoylprotein. [Glycine cleavage system H]-N6-octanoyl-L-lysine + [Fe-S] cluster scaffold protein carrying a [4Fe-4S]2+ cluster + 2 S-Adenosyl-L-methionine + 2 Reduced [2Fe-2S] ferredoxin + 8 H+ <=> Dihydrolipoylprotein + [Fe-S] cluster scaffold protein + 2 Hydrogen sulfide + 4 Fe2+ + 2 L-Methionine + 2 5'-Deoxyadenosine + 2 Oxidized [2Fe-2S] ferredoxin (R12424, EC 2.8.1.8). Catalysed by lipoyl synthase: lipA.

## Reaction sequence 3
1) Glycine + Lipoylprotein <=> [Protein]-S8-aminomethyldihydrolipoyllysine + CO2 (R03425, EC 1.4.4.2). Catalysed by glycine cleavage system P protein (glycine dehydrogenase): gcvP (ACPFL9_04880), gcvP (ACPFL9_20065).
2) [Protein]-S8-aminomethyldihydrolipoyllysine + Tetrahydrofolate <=> Dihydrolipoylprotein + 5,10-Methylenetetrahydrofolate + Ammonia (R04125, EC 2.1.2.10). Catalysed by glycine cleavage system T protein (aminomethyltransferase): gcvT (ACPFL9_04885), gcvT (ACPFL9_20060).
3) Dihydrolipoylprotein <=> Lipoylprotein. Dihydrolipoylprotein + NAD+ <=> Lipoylprotein + NADH + H+ (R03815, EC 1.8.1.4). Catalysed by dihydrolipoyl dehydrogenase: lpdA.
4) From the substrate of step 2: Glycine + Tetrahydrofolate => Ammonia + 5,10-Methylenetetrahydrofolate. Glycine + Tetrahydrofolate + NAD+ <=> 5,10-Methylenetetrahydrofolate + Ammonia + CO2 + NADH + H+ (R01221, EC 1.4.1.27). Catalysed by glycine cleavage system P protein (glycine dehydrogenase): gcvP; dihydrolipoyl dehydrogenase: lpdA; glycine cleavage system T protein (aminomethyltransferase): gcvT; glycine cleavage system H protein: gcvH (ACPFL9_04890), gcvH (ACPFL9_08300), gcvH (ACPFL9_20055).

## Further reactions
  2-Oxoglutarate + Thiamin diphosphate => 3-Carboxy-1-hydroxypropyl-ThPP. 2-Oxoglutarate + Thiamin diphosphate <=> 3-Carboxy-1-hydroxypropyl-ThPP + CO2 (R00621, EC 1.2.4.2). Catalysed by multifunctional 2-oxoglutarate metabolism enzyme: ACPFL9_13470.
  3-Carboxy-1-hydroxypropyl-ThPP + Enzyme N6-(lipoyl)lysine <=> [Dihydrolipoyllysine-residue succinyltransferase] S-succinyldihydrolipoyllysine + Thiamin diphosphate (R03316, EC 1.2.4.2). Catalysed by multifunctional 2-oxoglutarate metabolism enzyme: ACPFL9_13470.
  Links Thiamin diphosphate + 3-Methyl-2-oxobutanoic acid and 2-Methyl-1-hydroxypropyl-ThPP. 3-Methyl-2-oxobutanoic acid + Thiamin diphosphate <=> 2-Methyl-1-hydroxypropyl-ThPP + CO2 (R07599, EC 1.2.4.4). Catalysed by 2-oxoisovalerate dehydrogenase E1 component subunit beta: ACPFL9_19635.
  Links 2-Methyl-1-hydroxypropyl-ThPP + Enzyme N6-(lipoyl)lysine and Thiamin diphosphate + [Dihydrolipoyllysine-residue (2-methylpropanoyl)transferase] S-(2-methylpropanoyl)dihydrolipoyllysine. 2-Methyl-1-hydroxypropyl-ThPP + Enzyme N6-(lipoyl)lysine <=> [Dihydrolipoyllysine-residue (2-methylpropanoyl)transferase] S-(2-methylpropanoyl)dihydrolipoyllysine + Thiamin diphosphate (R07600, EC 1.2.4.4). Catalysed by 2-oxoisovalerate dehydrogenase E1 component subunit beta: ACPFL9_19635.
  Links Thiamin diphosphate + 4-Methyl-2-oxopentanoate and 3-Methyl-1-hydroxybutyl-ThPP. 4-Methyl-2-oxopentanoate + Thiamin diphosphate <=> 3-Methyl-1-hydroxybutyl-ThPP + CO2 (R07601, EC 1.2.4.4). Catalysed by 2-oxoisovalerate dehydrogenase E1 component subunit beta: ACPFL9_19635.
  Links 3-Methyl-1-hydroxybutyl-ThPP + Enzyme N6-(lipoyl)lysine and Thiamin diphosphate + [Dihydrolipoyllysine-residue (2-methylpropanoyl)transferase] S-(3-methylbutanoyl)dihydrolipoyllysine. 3-Methyl-1-hydroxybutyl-ThPP + Enzyme N6-(lipoyl)lysine <=> [Dihydrolipoyllysine-residue (2-methylpropanoyl)transferase] S-(3-methylbutanoyl)dihydrolipoyllysine + Thiamin diphosphate (R07602, EC 1.2.4.4). Catalysed by 2-oxoisovalerate dehydrogenase E1 component subunit beta: ACPFL9_19635.
  Links Thiamin diphosphate + (S)-3-Methyl-2-oxopentanoic acid and 2-Methyl-1-hydroxybutyl-ThPP. (S)-3-Methyl-2-oxopentanoic acid + Thiamin diphosphate <=> 2-Methyl-1-hydroxybutyl-ThPP + CO2 (R07603, EC 1.2.4.4). Catalysed by 2-oxoisovalerate dehydrogenase E1 component subunit beta: ACPFL9_19635.
  Links 2-Methyl-1-hydroxybutyl-ThPP + Enzyme N6-(lipoyl)lysine and Thiamin diphosphate + [Dihydrolipoyllysine-residue (2-methylpropanoyl)transferase] S-(2-methylbutanoyl)dihydrolipoyllysine. 2-Methyl-1-hydroxybutyl-ThPP + Enzyme N6-(lipoyl)lysine <=> [Dihydrolipoyllysine-residue (2-methylpropanoyl)transferase] S-(2-methylbutanoyl)dihydrolipoyllysine + Thiamin diphosphate (R07604, EC 1.2.4.4). Catalysed by 2-oxoisovalerate dehydrogenase E1 component subunit beta: ACPFL9_19635.
  [Dihydrolipoyllysine-residue succinyltransferase] S-succinyldihydrolipoyllysine => Succinyl-CoA + Enzyme N6-(dihydrolipoyl)lysine. Succinyl-CoA + Enzyme N6-(dihydrolipoyl)lysine <=> CoA + [Dihydrolipoyllysine-residue succinyltransferase] S-succinyldihydrolipoyllysine (R02570, EC 2.3.1.61). Catalysed by multifunctional 2-oxoglutarate metabolism enzyme: ACPFL9_13470.

Name of this pathway: Lipoic acid metabolism - Paenarthrobacter sp. NyZ202
KEGG pathway pany00785
Class: Metabolism > Metabolism of cofactors and vitamins

## Modules complete in this genome
  Glycine cleavage system (M00621)
  Pyruvate oxidation, pyruvate => acetyl-CoA (M00307)
  Lipoic acid biosynthesis, plants and bacteria, octanoyl-ACP => dihydrolipoyl-E2/H (M00881)
